Pyrimidine synthesis in Enterococcus faecalis ERV37
Subsystem of AGORA2 Enterococcus faecalis ERV37, a genome-scale metabolic model of Enterococcus faecalis ERV37, version 2.01. It holds 22 reactions and 19 genes.

- 2 ATP + L-glutamine + H2O + Bicarbonate -> 2 ADP + Carbamoyl phosphate + L-glutamate + 2 H+ + phosphate in the cytosol. Carbamoyl-Phosphate Synthase (Glutamine-Hydrolysing) (EC 6.3.5.5), encoded by 1134790.3.2937_1.peg or 1134790.3.2938_4.peg. Rhea 18636; KEGG R00575; MetaNetX MNXR96485.
- L-aspartate + Carbamoyl phosphate -> N-Carbamoyl-L-aspartate + H+ + phosphate in the cytosol. aspartate carbamoyltransferase (EC 2.1.3.2), encoded by 1134790.3.2940_5.peg. Rhea 20016; KEGG R01397; MetaNetX MNXR96080.
- (S)-dihydroorotate + H2O <-> N-Carbamoyl-L-aspartate + H+ in the cytosol. Dihydroorotase (EC 3.5.2.3), encoded by 1134790.3.2939_6.peg. Rhea 24299; KEGG R01993; MetaNetX MNXR97428.
- ATP + L-glutamine + H2O + UTP -> ADP + CTP + L-glutamate + 2 H+ + phosphate in the cytosol. CTP Synthase (Glutamine) (EC 6.3.4.2), encoded by 1134790.3.907_19.peg. Rhea 26429; KEGG R00573; MetaNetX MNXR96945.
- (S)-dihydroorotate + Fumarate -> Orotate + Succinate in the cytosol. Fumarate dependent DHORD (EC 1.3.98.1), encoded by 1134790.3.1068_9.peg or 1134790.3.1491_8.peg.
- Orotate + 5-Phospho-alpha-D-ribose 1-diphosphate -> Orotidine 5-phosphate + Diphosphate in the cytosol. Orotidine-5-phosphate pyrophosphate phosphoribosyltransferase (EC 2.4.2.10), encoded by 1134790.3.2933_13.peg. MetaNetX MNXR69599.
- H+ + Orotidine 5-phosphate -> CO2 + UMP in the cytosol. Orotidine-5-Phosphate Decarboxylase (EC 4.1.1.23), encoded by 1134790.3.2934_14.peg. Rhea 11599; KEGG R00965; MetaNetX MNXR102190.
- ATP + Uridine -> ADP + H+ + UMP in the cytosol. Uridine Kinase (ATP:Uridine) (EC 2.7.1.213, 2.7.1.48), encoded by HMPREF1333_RS09870 or WP_002355702.1. KEGG R00964; MetaNetX MNXR105162.
- Cytidine + dCTP -> CMP + dCDP + H+ in the cytosol. cytidine kinase (dCTP:Cytidine) (EC 2.7.1.48), encoded by HMPREF1333_RS09870. MetaNetX MNXR73903.
- Cytidine + dUTP -> CMP + dUDP + H+ in the cytosol. cytidine kinase (dUTP:Cytidine) (EC 2.7.1.48), encoded by HMPREF1333_RS09870. MetaNetX MNXR73904.
- Cytidine + dATP -> CMP + dADP + H+ in the cytosol. cytidine kinase (dATP:Cytidine) (EC 2.7.1.48), encoded by HMPREF1333_RS09870. MetaNetX MNXR59265.
- Cytidine + dGTP -> CMP + dGDP + H+ in the cytosol. cytidine kinase (dGTP:Cytidine) (EC 2.7.1.48), encoded by HMPREF1333_RS09870. MetaNetX MNXR73843.
- Cytidine + dTTP -> CMP + dTDP + H+ in the cytosol. cytidine kinase (dTTP:Cytidine) (EC 2.7.1.48), encoded by HMPREF1333_RS09870. MetaNetX MNXR73844.
- GTP + Uridine -> GDP + H+ + UMP in the cytosol. uridine kinase (GTP:Uridine) (EC 2.7.1.48), encoded by HMPREF1333_RS09870 or WP_002355702.1. KEGG R00968; MetaNetX MNXR105163.
- ITP(3-) + Uridine -> H+ + IDP(3-) + UMP in the cytosol. uridine kinase (ITP:Uridine) (EC 2.7.1.48), encoded by HMPREF1333_RS09870 or WP_002355702.1. KEGG R00970; MetaNetX MNXR105164.
- Uridine + UTP -> H+ + UDP + UMP in the cytosol. uridine kinase (UTP:Uridine) (EC 2.7.1.48), encoded by HMPREF1333_RS09870. MetaNetX MNXR73712.
- dCTP + Uridine -> dCDP + H+ + UMP in the cytosol. uridine kinase (dCTP:Uridine) (EC 2.7.1.48), encoded by HMPREF1333_RS09870. MetaNetX MNXR73895.
- dUTP + Uridine -> dUDP + H+ + UMP in the cytosol. uridine kinase (dUTP:Uridine) (EC 2.7.1.48), encoded by HMPREF1333_RS09870. MetaNetX MNXR73896.
- dATP + Uridine -> dADP + H+ + UMP in the cytosol. uridine kinase (dATP:Uridine) (EC 2.7.1.48), encoded by HMPREF1333_RS09870. MetaNetX MNXR59266.
- dGTP + Uridine -> dGDP + H+ + UMP in the cytosol. uridine kinase (dGTP:Uridine) (EC 2.7.1.48), encoded by HMPREF1333_RS09870. MetaNetX MNXR73814.
- dTTP + Uridine -> dTDP + H+ + UMP in the cytosol. uridine kinase (dTTP:Uridine) (EC 2.7.1.48), encoded by HMPREF1333_RS09870. MetaNetX MNXR73845.
- alpha-D-Ribose 5-phosphate + uracil <-> H2O + Pseudouridine 5-phosphate in the cytosol. yUMP synthetase (EC 4.2.1.70), encoded by ((WP_010715458.1 or HMPREF1333_RS13510 or HMPREF1333_RS17325) and HMPREF1333_RS07925) or (unknown gene and HMPREF1333_RS16195 and unknown gene and HMPREF1333_RS19220 and (HMPREF1333_RS18355 or WP_002357624.1) and unknown gene). MetaNetX MNXR70083.

Genes: 1134790.3.2940_5.peg, 1134790.3.2937_1.peg, 1134790.3.2938_4.peg, 1134790.3.907_19.peg, 1134790.3.1068_9.peg, 1134790.3.1491_8.peg, 1134790.3.2939_6.peg, 1134790.3.2934_14.peg, 1134790.3.2933_13.peg, HMPREF1333_RS09870, WP_002355702.1, WP_010715458.1, HMPREF1333_RS13510, HMPREF1333_RS17325, HMPREF1333_RS07925, HMPREF1333_RS16195, HMPREF1333_RS19220, HMPREF1333_RS18355, WP_002357624.1